One subsystem of Gut microbiome atlas model msp_0744, a genome-scale metabolic model of Acidaminococcus sp. CAG:542 (metagenomic species pangenome msp_0744): 6 reactions.
The model file names no subsystems; reactions are grouped by the subsystem or pathway that their identifiers have in BiGG, VMH, KEGG or MetaCyc, so a group may be only a fragment of its pathway.

1. Selenomethionine methanethiol-lyase (deaminating), EC 4.4.1.11
   H2O + Selenomethionine <-> NH3 + 2-Oxobutyrate + Methaneselenol  (cytosol)

2. O-Succinyl-L-homoserine succinate-lyase (adding cysteine), EC 2.5.1.48
   Selenocysteine + O-Succinylhomoserine <-> Succinate + H+ + Selenocystathionine  (cytosol)

3. Selenocystathionine L-homocysteine-lyase (deaminating), EC 4.4.1.8
   H2O + Selenocystathionine -> NH3 + Pyruvate + Selenohomocysteine  (cytosol)

4. O-Phosphorylhomoserine succinate-lyase (adding cysteine), EC 2.5.1.48
   Selenocysteine + O-Phosphorylhomoserine <-> Phosphate + H+ + Selenocystathionine  (cytosol)

5. Hydrogen selenide:NADP+ oxidoreductase, EC 1.8.1.-
   3 NADPH + 3 H+ + Selenite -> 3 H2O + 3 NADP + Selenide  (cytosol)

6. ATP:selenide, water phosphotransferase, EC 2.7.9.3
   H2O + ATP + Selenide <-> Phosphate + AMP + 2 H+ + Selenophosphate  (cytosol)

Subsystem: Selenocompound metabolism